A KEGG organism pathway
Organism: Campylobacter subantarcticus LMG 24377 (Prokaryotes > Bacteria > Campylobacterota > Campylobacter)
Genes are placed on KEGG's reference pathway by orthology. The organism may not use every step.

[Interactions and regulation (reference wiring, genes placed by orthology)]
  Orthophosphate is linked to the complex of pstB + pstA + pstC + pstS (relation type not given).
  Capsular polysaccharide is linked to the complex of kpsM + kpsT + kpsE (relation type not given).
  Alkanesulfonate is linked to the complex of CSUB8523_1177 [ssuB] + CSUB8523_1176 [ssuC] + CSUB8523_1178 [ssuA] (relation type not given).
  Fe3+ is linked to the complex of CSUB8523_1831 [afuC] + CSUB8523_1832 [afuB] + CSUB8523_1833 [afuA] (relation type not given).
  Molybdate is linked to the complex of modC + modB + modA (relation type not given).
  L-Arginine/L-Lysine/L-Histidine is linked to the complex of cjaC + CSUB8523_0624 [artQ] + CSUB8523_0623 [artR] (relation type not given).
  Lipopolysaccharide is linked to the complex of CSUB8523_0889 [lptB] + CSUB8523_1641 [lptG] + CSUB8523_1248 [lptF] (relation type not given).
  L-Valine/L-Leucine/L-Isoleucine is linked to the complex of livF + livG + livM + livH + livJ/livK (relation type not given).
  D-Methionine is linked to the complex of CSUB8523_0772 [metN] + CSUB8523_0771 [metI] + CSUB8523_0769 [metQ] (relation type not given).
  Phospholipid is linked to the complex of iamA + iamB + CSUB8523_1564 [mlaC] + CSUB8523_0124 [mlaD] (relation type not given).
  Zinc cation is linked to the complex of CSUB8523_0040 [znuC] + CSUB8523_0039 [znuB] + CSUB8523_0042 [znuA] (relation type not given).

[Genes]
  CSUB8523_1178: nitrate/sulfonate/bicarbonate ABC transporter, periplasmic substrate-binding protein [K15553]
  CSUB8523_1176: nitrate/sulfonate/bicarbonate ABC transporter, permease protein [K15554]
  CSUB8523_1177: nitrate/sulfonate/bicarbonate ABC transporter, ATP-binding protein [K15555; EC 7.6.2.14]
  modA (CSUB8523_1566): molybdenum ABC transporter, periplasmic molybdate-binding protein [K02020]
  modB (CSUB8523_0476): molybdenum ABC transporter, permease protein [K02018]
  modC (CSUB8523_1568): molybdenum ABC transporter, ATP-binding protein [K02017; EC 7.3.2.5]
  CSUB8523_1833: putative ABC-type iron(III) transporter, periplasmic iron-binding protein [K02012]
  CSUB8523_1832: putative iron(III) ABC transporter, permease protein [K02011]
  CSUB8523_1831: ABC transporter, ATP-binding protein [K02010; EC 7.2.2.7]
  CSUB8523_1564: transporter, toluene tolerance family [K07323]
  CSUB8523_0124: ABC transporter, periplasmic substrate-binding protein, putative IamC [K02067]
  iamB (CSUB8523_0122): ABC transporter, permease protein [K02066]
  iamA (CSUB8523_0123): ABC transporter, ATP-binding protein [K02065]
  pstS (CSUB8523_0944): phosphate ABC transporter, periplasmic phosphate-binding protein [K02040]
  pstC (CSUB8523_0943): phosphate ABC transporter, permease protein [K02037]
  pstA (CSUB8523_0942): phosphate ABC transporter, permease protein [K02038]
  pstB (CSUB8523_0941): phosphate ABC transporter, ATP-binding protein [K02036; EC 7.3.2.1]
  cjaC (CSUB8523_0617): amino acid ABC transporter, permease/substrate-binding lipoprotein [K23059]
  CSUB8523_0624: amino acid ABC transporter, permease protein [K17077]
  CSUB8523_0623: amino acid ABC transporter, ATP-binding protein [K23060; EC 7.4.2.1]
  livJ (CSUB8523_1380): high-affinity branched-chain amino acid transporter, periplasmic Leu/Ile/Val-binding protein [K01999]
  livK (CSUB8523_1381): high-affinity branched-chain amino acid transporter, periplasmic Leu/Ile/Val-binding protein [K01999]
  livH (CSUB8523_1382): high-affinity branched-chain amino acid transporter, permease protein [K01997]
  livM (CSUB8523_1383): high-affinity branched-chain amino acid transporter, permease protein [K01998]
  livG (CSUB8523_1384): high-affinity branched-chain amino acid transporter, ATP-binding protein [K01995]
  livF (CSUB8523_1385): high-affinity branched-chain amino acid transporter, ATP-binding protein [K01996]
  CSUB8523_0769: lipoprotein, NlpA family [K02073]
  CSUB8523_0771: ABC transporter, permease protein [K02072]
  CSUB8523_0772: DL-methionine ABC transporter, ATP-binding protein [K02071]
  CSUB8523_0042: cation ABC transporter, periplasmic solute binding protein [K09815]
  CSUB8523_0039: cation ABC transporter, integral membrane protein [K09816]
  CSUB8523_0040: cation ABC transporter, ATP-binding protein [K09817; EC 7.2.2.20]
  kpsE (CSUB8523_0306): capsular polysaccharide export system, inner membrane protein [K10107]
  kpsM (CSUB8523_0304): capsular polysaccharide export system, inner membrane protein [K09688]
  kpsT (CSUB8523_0305): capsular polysaccharide export system, ATP-binding protein [K09689; EC 7.6.2.12]
  CSUB8523_1248: YjgP/YjgQ family permease, putative LPT lipopolysaccharide transport system IM component LptF [K07091]
  CSUB8523_1641: YjgP/YjgQ family permease, putative LPT lipopolysaccharide transport system IM component LptG [K11720]
  CSUB8523_0889: putative LPT lipopolysaccharide transport system ATP-binding component LptB [K06861; EC 7.5.2.5]
  ftsX (CSUB8523_0738): cell division protein FtsX [K09811]
  ftsE (CSUB8523_0737): cell division ATP-binding protein FtsE [K09812]
  msbA (CSUB8523_0757): lipid A export ATP-binding/permease protein [K11085; EC 7.5.2.6]
  macB (CSUB8523_1187): macrolide export ATP-binding/permease protein MacB [K05685; EC 7.6.2.-]
  CSUB8523_1840: multidrug ABC transporter, membrane protein/ATP-binding protein [K06159]

This pathway is ABC transporters - Campylobacter subantarcticus LMG 24377.
KEGG pathway csf02010
Class: Environmental Information Processing > Membrane transport
